Organism: Homo sapiens

Pathways:
Cardiolipin Biosynthesis CL(i-13:0/i-18:0/i-17:0/18:2(9Z,11Z)) (SMP59048); Cardiolipin Biosynthesis CL(i-13:0/i-18:0/i-17:0/a-13:0) (SMP59049); Cardiolipin Biosynthesis CL(i-13:0/i-18:0/i-17:0/a-15:0) (SMP59050); Cardiolipin Biosynthesis CL(i-13:0/i-18:0/i-17:0/a-17:0) (SMP59051); Cardiolipin Biosynthesis CL(i-13:0/i-18:0/i-17:0/a-21:0) (SMP59052); Cardiolipin Biosynthesis CL(i-13:0/i-18:0/i-17:0/a-25:0) (SMP59053); Cardiolipin Biosynthesis CL(i-13:0/i-18:0/i-17:0/i-12:0) (SMP59055); Cardiolipin Biosynthesis CL(i-13:0/i-18:0/i-17:0/i-13:0) (SMP59056); Cardiolipin Biosynthesis CL(i-13:0/i-18:0/i-17:0/i-14:0) (SMP59057); Cardiolipin Biosynthesis CL(i-13:0/i-18:0/i-17:0/i-15:0) (SMP59059); Cardiolipin Biosynthesis CL(i-13:0/i-18:0/i-17:0/i-16:0) (SMP59060); Cardiolipin Biosynthesis CL(i-13:0/i-18:0/i-17:0/i-17:0) (SMP59061); Cardiolipin Biosynthesis CL(i-13:0/i-18:0/i-17:0/i-18:0) (SMP59062); Cardiolipin Biosynthesis CL(i-13:0/i-18:0/i-17:0/i-19:0) (SMP59063); Cardiolipin Biosynthesis CL(i-13:0/i-18:0/i-17:0/i-20:0) (SMP59064); Cardiolipin Biosynthesis CL(i-13:0/i-18:0/i-17:0/i-21:0) (SMP59065); Cardiolipin Biosynthesis CL(i-13:0/i-18:0/i-17:0/i-22:0) (SMP59066); Cardiolipin Biosynthesis CL(i-13:0/i-18:0/i-17:0/i-24:0) (SMP59067); Cardiolipin Biosynthesis CL(i-13:0/i-18:0/i-18:0/18:2(9Z,11Z)) (SMP59068); Cardiolipin Biosynthesis CL(i-13:0/i-18:0/i-18:0/a-13:0) (SMP59069); Cardiolipin Biosynthesis CL(i-13:0/i-18:0/i-18:0/a-15:0) (SMP59070); Cardiolipin Biosynthesis CL(i-13:0/i-18:0/i-18:0/a-17:0) (SMP59071); Cardiolipin Biosynthesis CL(i-13:0/i-18:0/i-18:0/a-21:0) (SMP59072); Cardiolipin Biosynthesis CL(i-13:0/i-18:0/i-18:0/a-25:0) (SMP59073); Cardiolipin Biosynthesis CL(i-13:0/i-18:0/i-18:0/i-12:0) (SMP59074); Cardiolipin Biosynthesis CL(i-13:0/i-18:0/i-18:0/i-13:0) (SMP59075); Cardiolipin Biosynthesis CL(i-13:0/i-18:0/i-18:0/i-14:0) (SMP59076); Cardiolipin Biosynthesis CL(i-13:0/i-18:0/i-18:0/i-15:0) (SMP59077); Cardiolipin Biosynthesis CL(i-13:0/i-18:0/i-18:0/i-16:0) (SMP59078); Cardiolipin Biosynthesis CL(i-13:0/i-18:0/i-18:0/i-17:0) (SMP59079); Cardiolipin Biosynthesis CL(i-13:0/i-18:0/i-18:0/i-18:0) (SMP59080); Cardiolipin Biosynthesis CL(i-13:0/i-18:0/i-18:0/i-19:0) (SMP59081); Cardiolipin Biosynthesis CL(i-13:0/i-18:0/i-18:0/i-20:0) (SMP59082); Cardiolipin Biosynthesis CL(i-13:0/i-18:0/i-18:0/i-21:0) (SMP59083); Cardiolipin Biosynthesis CL(i-13:0/i-18:0/i-18:0/i-22:0) (SMP59084); Cardiolipin Biosynthesis CL(i-13:0/i-18:0/i-18:0/i-24:0) (SMP59085); Cardiolipin Biosynthesis CL(i-13:0/i-18:0/i-19:0/18:2(9Z,11Z)) (SMP59086); Cardiolipin Biosynthesis CL(i-13:0/i-18:0/i-19:0/a-13:0) (SMP59087); Cardiolipin Biosynthesis CL(i-13:0/i-18:0/i-19:0/a-15:0) (SMP59088); Cardiolipin Biosynthesis CL(i-13:0/i-18:0/i-19:0/a-17:0) (SMP59089); Cardiolipin Biosynthesis CL(i-13:0/i-18:0/i-19:0/a-21:0) (SMP59090); Cardiolipin Biosynthesis CL(i-13:0/i-18:0/i-19:0/a-25:0) (SMP59091); Cardiolipin Biosynthesis CL(i-13:0/i-18:0/i-19:0/i-12:0) (SMP59092); Cardiolipin Biosynthesis CL(i-13:0/i-18:0/i-19:0/i-13:0) (SMP59093); Cardiolipin Biosynthesis CL(i-13:0/i-18:0/i-19:0/i-14:0) (SMP59094); Cardiolipin Biosynthesis CL(i-13:0/i-18:0/i-19:0/i-15:0) (SMP59095); Cardiolipin Biosynthesis CL(i-13:0/i-18:0/i-19:0/i-16:0) (SMP59096); Cardiolipin Biosynthesis CL(i-13:0/i-18:0/i-19:0/i-17:0) (SMP59097); Cardiolipin Biosynthesis CL(i-13:0/i-18:0/i-19:0/i-18:0) (SMP59098); Cardiolipin Biosynthesis CL(i-13:0/i-18:0/i-19:0/i-19:0) (SMP59099); Cardiolipin Biosynthesis CL(i-13:0/i-18:0/i-19:0/i-20:0) (SMP59100); Cardiolipin Biosynthesis CL(i-13:0/i-18:0/i-19:0/i-21:0) (SMP59101); Cardiolipin Biosynthesis CL(i-13:0/i-18:0/i-19:0/i-22:0) (SMP59102); Cardiolipin Biosynthesis CL(i-13:0/i-18:0/i-19:0/i-24:0) (SMP59103); Cardiolipin Biosynthesis CL(i-13:0/i-18:0/i-20:0/18:2(9Z,11Z)) (SMP59104); Cardiolipin Biosynthesis CL(i-13:0/i-18:0/i-20:0/a-13:0) (SMP59105); Cardiolipin Biosynthesis CL(i-13:0/i-18:0/i-20:0/a-15:0) (SMP59106); Cardiolipin Biosynthesis CL(i-13:0/i-18:0/i-20:0/a-17:0) (SMP59107); Cardiolipin Biosynthesis CL(i-13:0/i-18:0/i-20:0/a-21:0) (SMP59108); Cardiolipin Biosynthesis CL(i-13:0/i-18:0/i-20:0/a-25:0) (SMP59109); Cardiolipin Biosynthesis CL(i-13:0/i-18:0/i-20:0/i-12:0) (SMP59111); Cardiolipin Biosynthesis CL(i-13:0/i-18:0/i-20:0/i-13:0) (SMP59112); Cardiolipin Biosynthesis CL(i-13:0/i-18:0/i-20:0/i-14:0) (SMP59113); Cardiolipin Biosynthesis CL(i-13:0/i-18:0/i-20:0/i-15:0) (SMP59115); Cardiolipin Biosynthesis CL(i-13:0/i-18:0/i-20:0/i-16:0) (SMP59116); Cardiolipin Biosynthesis CL(i-13:0/i-18:0/i-20:0/i-17:0) (SMP59117); Cardiolipin Biosynthesis CL(i-13:0/i-18:0/i-20:0/i-18:0) (SMP59118); Cardiolipin Biosynthesis CL(i-13:0/i-18:0/i-20:0/i-19:0) (SMP59119); Cardiolipin Biosynthesis CL(i-13:0/i-18:0/i-20:0/i-20:0) (SMP59120); Cardiolipin Biosynthesis CL(i-13:0/i-18:0/i-20:0/i-21:0) (SMP59121); Cardiolipin Biosynthesis CL(i-13:0/i-18:0/i-20:0/i-22:0) (SMP59122); Cardiolipin Biosynthesis CL(i-13:0/i-18:0/i-20:0/i-24:0) (SMP59123); Cardiolipin Biosynthesis CL(i-13:0/i-18:0/i-21:0/18:2(9Z,11Z)) (SMP59124); Cardiolipin Biosynthesis CL(i-13:0/i-18:0/i-21:0/a-13:0) (SMP59125); Cardiolipin Biosynthesis CL(i-13:0/i-18:0/i-21:0/a-15:0) (SMP59126); Cardiolipin Biosynthesis CL(i-13:0/i-18:0/i-21:0/a-17:0) (SMP59127); Cardiolipin Biosynthesis CL(i-13:0/i-18:0/i-21:0/a-21:0) (SMP59128); Cardiolipin Biosynthesis CL(i-13:0/i-18:0/i-21:0/a-25:0) (SMP59129); Cardiolipin Biosynthesis CL(i-13:0/i-18:0/i-21:0/i-12:0) (SMP59130); Cardiolipin Biosynthesis CL(i-13:0/i-18:0/i-21:0/i-13:0) (SMP59131); Cardiolipin Biosynthesis CL(i-13:0/i-18:0/i-21:0/i-14:0) (SMP59132); Cardiolipin Biosynthesis CL(i-13:0/i-18:0/i-21:0/i-15:0) (SMP59133); Cardiolipin Biosynthesis CL(i-13:0/i-18:0/i-21:0/i-16:0) (SMP59134); Cardiolipin Biosynthesis CL(i-13:0/i-18:0/i-21:0/i-17:0) (SMP59135); Cardiolipin Biosynthesis CL(i-13:0/i-18:0/i-21:0/i-18:0) (SMP59136); Cardiolipin Biosynthesis CL(i-13:0/i-18:0/i-21:0/i-19:0) (SMP59137); Cardiolipin Biosynthesis CL(i-13:0/i-18:0/i-21:0/i-20:0) (SMP59138); Cardiolipin Biosynthesis CL(i-13:0/i-18:0/i-21:0/i-21:0) (SMP59139); Cardiolipin Biosynthesis CL(i-13:0/i-18:0/i-21:0/i-22:0) (SMP59140); Cardiolipin Biosynthesis CL(i-13:0/i-18:0/i-21:0/i-24:0) (SMP59141); Cardiolipin Biosynthesis CL(i-13:0/i-18:0/i-22:0/18:2(9Z,11Z)) (SMP59142); Cardiolipin Biosynthesis CL(i-13:0/i-18:0/i-22:0/a-13:0) (SMP59143); Cardiolipin Biosynthesis CL(i-13:0/i-18:0/i-22:0/a-15:0) (SMP59144); Cardiolipin Biosynthesis CL(i-13:0/i-18:0/i-22:0/a-17:0) (SMP59145); Cardiolipin Biosynthesis CL(i-13:0/i-18:0/i-22:0/a-21:0) (SMP59146); Cardiolipin Biosynthesis CL(i-13:0/i-18:0/i-22:0/a-25:0) (SMP59147); Cardiolipin Biosynthesis CL(i-13:0/i-18:0/i-22:0/i-12:0) (SMP59148); Cardiolipin Biosynthesis CL(i-13:0/i-18:0/i-22:0/i-13:0) (SMP59149); Cardiolipin Biosynthesis CL(i-13:0/i-18:0/i-22:0/i-14:0) (SMP59150); Cardiolipin Biosynthesis CL(i-13:0/i-18:0/i-22:0/i-15:0) (SMP59151); Cardiolipin Biosynthesis CL(i-13:0/i-18:0/i-22:0/i-16:0) (SMP59152); Cardiolipin Biosynthesis CL(i-13:0/i-18:0/i-22:0/i-17:0) (SMP59153); Cardiolipin Biosynthesis CL(i-13:0/i-18:0/i-22:0/i-18:0) (SMP59154); Cardiolipin Biosynthesis CL(i-13:0/i-18:0/i-22:0/i-19:0) (SMP59155); Cardiolipin Biosynthesis CL(i-13:0/i-18:0/i-22:0/i-20:0) (SMP59156); Cardiolipin Biosynthesis CL(i-13:0/i-18:0/i-22:0/i-21:0) (SMP59157); Cardiolipin Biosynthesis CL(i-13:0/i-18:0/i-22:0/i-22:0) (SMP59158); Cardiolipin Biosynthesis CL(i-13:0/i-18:0/i-22:0/i-24:0) (SMP59159); Cardiolipin Biosynthesis CL(i-13:0/i-18:0/i-24:0/18:2(9Z,11Z)) (SMP59160); Cardiolipin Biosynthesis CL(i-13:0/i-18:0/i-24:0/a-13:0) (SMP59161); Cardiolipin Biosynthesis CL(i-13:0/i-18:0/i-24:0/a-15:0) (SMP59162); Cardiolipin Biosynthesis CL(i-13:0/i-18:0/i-24:0/a-17:0) (SMP59163); Cardiolipin Biosynthesis CL(i-13:0/i-18:0/i-24:0/a-21:0) (SMP59164); Cardiolipin Biosynthesis CL(i-13:0/i-18:0/i-24:0/a-25:0) (SMP59165); Cardiolipin Biosynthesis CL(i-13:0/i-18:0/i-24:0/i-12:0) (SMP59166); Cardiolipin Biosynthesis CL(i-13:0/i-18:0/i-24:0/i-13:0) (SMP59167); Cardiolipin Biosynthesis CL(i-13:0/i-18:0/i-24:0/i-14:0) (SMP59168); Cardiolipin Biosynthesis CL(i-13:0/i-18:0/i-24:0/i-15:0) (SMP59169); Cardiolipin Biosynthesis CL(i-13:0/i-18:0/i-24:0/i-16:0) (SMP59170); Cardiolipin Biosynthesis CL(i-13:0/i-18:0/i-24:0/i-17:0) (SMP59171); Cardiolipin Biosynthesis CL(i-13:0/i-18:0/i-24:0/i-18:0) (SMP59172); Cardiolipin Biosynthesis CL(i-13:0/i-18:0/i-24:0/i-19:0) (SMP59173); Cardiolipin Biosynthesis CL(i-13:0/i-18:0/i-24:0/i-20:0) (SMP59174); Cardiolipin Biosynthesis CL(i-13:0/i-18:0/i-24:0/i-21:0) (SMP59175); Cardiolipin Biosynthesis CL(i-13:0/i-18:0/i-24:0/i-22:0) (SMP59176); Cardiolipin Biosynthesis CL(i-13:0/i-18:0/i-24:0/i-24:0) (SMP59177); Cardiolipin Biosynthesis CL(i-13:0/i-19:0/18:2(9Z,11Z)/18:2(9Z,11Z)) (SMP59178); Cardiolipin Biosynthesis CL(i-13:0/i-19:0/18:2(9Z,11Z)/a-13:0) (SMP59179); Cardiolipin Biosynthesis CL(i-13:0/i-19:0/18:2(9Z,11Z)/a-15:0) (SMP59180); Cardiolipin Biosynthesis CL(i-13:0/i-19:0/18:2(9Z,11Z)/a-17:0) (SMP59181); Cardiolipin Biosynthesis CL(i-13:0/i-19:0/18:2(9Z,11Z)/a-21:0) (SMP59182); Cardiolipin Biosynthesis CL(i-13:0/i-19:0/18:2(9Z,11Z)/a-25:0) (SMP59183); Cardiolipin Biosynthesis CL(i-13:0/i-19:0/18:2(9Z,11Z)/i-12:0) (SMP59184); Cardiolipin Biosynthesis CL(i-13:0/i-19:0/18:2(9Z,11Z)/i-13:0) (SMP59185); Cardiolipin Biosynthesis CL(i-13:0/i-19:0/18:2(9Z,11Z)/i-14:0) (SMP59186); Cardiolipin Biosynthesis CL(i-13:0/i-19:0/18:2(9Z,11Z)/i-15:0) (SMP59187); Cardiolipin Biosynthesis CL(i-13:0/i-19:0/18:2(9Z,11Z)/i-16:0) (SMP59188); Cardiolipin Biosynthesis CL(i-13:0/i-19:0/18:2(9Z,11Z)/i-17:0) (SMP59189); Cardiolipin Biosynthesis CL(i-13:0/i-19:0/18:2(9Z,11Z)/i-18:0) (SMP59190); Cardiolipin Biosynthesis CL(i-13:0/i-19:0/18:2(9Z,11Z)/i-19:0) (SMP59191); Cardiolipin Biosynthesis CL(i-13:0/i-19:0/18:2(9Z,11Z)/i-20:0) (SMP59192); Cardiolipin Biosynthesis CL(i-13:0/i-19:0/18:2(9Z,11Z)/i-21:0) (SMP59193); Cardiolipin Biosynthesis CL(i-13:0/i-19:0/18:2(9Z,11Z)/i-22:0) (SMP59194); Cardiolipin Biosynthesis CL(i-13:0/i-19:0/18:2(9Z,11Z)/i-24:0) (SMP59195); Cardiolipin Biosynthesis CL(i-13:0/i-19:0/a-13:0/18:2(9Z,11Z)) (SMP59196); Cardiolipin Biosynthesis CL(i-13:0/i-19:0/a-13:0/a-13:0) (SMP59197); Cardiolipin Biosynthesis CL(i-13:0/i-19:0/a-13:0/a-15:0) (SMP59198); Cardiolipin Biosynthesis CL(i-13:0/i-19:0/a-13:0/a-17:0) (SMP59199); Cardiolipin Biosynthesis CL(i-13:0/i-19:0/a-13:0/a-21:0) (SMP59200); Cardiolipin Biosynthesis CL(i-13:0/i-19:0/a-13:0/a-25:0) (SMP59201); Cardiolipin Biosynthesis CL(i-13:0/i-19:0/a-13:0/i-12:0) (SMP59202); Cardiolipin Biosynthesis CL(i-13:0/i-19:0/a-13:0/i-13:0) (SMP59203); Cardiolipin Biosynthesis CL(i-13:0/i-19:0/a-13:0/i-14:0) (SMP59204); Cardiolipin Biosynthesis CL(i-13:0/i-19:0/a-13:0/i-15:0) (SMP59205); Cardiolipin Biosynthesis CL(i-13:0/i-19:0/a-13:0/i-16:0) (SMP59206); Cardiolipin Biosynthesis CL(i-13:0/i-19:0/a-13:0/i-17:0) (SMP59207); Cardiolipin Biosynthesis CL(i-13:0/i-19:0/a-13:0/i-18:0) (SMP59208); Cardiolipin Biosynthesis CL(i-13:0/i-19:0/a-13:0/i-19:0) (SMP59209); Cardiolipin Biosynthesis CL(i-13:0/i-19:0/a-13:0/i-20:0) (SMP59210); Cardiolipin Biosynthesis CL(i-13:0/i-19:0/a-13:0/i-21:0) (SMP59212); Cardiolipin Biosynthesis CL(i-13:0/i-19:0/a-13:0/i-22:0) (SMP59213); Cardiolipin Biosynthesis CL(i-13:0/i-19:0/a-13:0/i-24:0) (SMP59214); Cardiolipin Biosynthesis CL(i-13:0/i-19:0/a-15:0/18:2(9Z,11Z)) (SMP59215); Cardiolipin Biosynthesis CL(i-13:0/i-19:0/a-15:0/a-13:0) (SMP59216); Cardiolipin Biosynthesis CL(i-13:0/i-19:0/a-15:0/a-15:0) (SMP59217); Cardiolipin Biosynthesis CL(i-13:0/i-19:0/a-15:0/a-17:0) (SMP59218); Cardiolipin Biosynthesis CL(i-13:0/i-19:0/a-15:0/a-21:0) (SMP59219); Cardiolipin Biosynthesis CL(i-13:0/i-19:0/a-15:0/a-25:0) (SMP59220); Cardiolipin Biosynthesis CL(i-13:0/i-19:0/a-15:0/i-12:0) (SMP59221); Cardiolipin Biosynthesis CL(i-13:0/i-19:0/a-15:0/i-13:0) (SMP59222); Cardiolipin Biosynthesis CL(i-13:0/i-19:0/a-15:0/i-14:0) (SMP59223); Cardiolipin Biosynthesis CL(i-13:0/i-19:0/a-15:0/i-15:0) (SMP59224); Cardiolipin Biosynthesis CL(i-13:0/i-19:0/a-15:0/i-16:0) (SMP59225); Cardiolipin Biosynthesis CL(i-13:0/i-19:0/a-15:0/i-17:0) (SMP59226); Cardiolipin Biosynthesis CL(i-13:0/i-19:0/a-15:0/i-18:0) (SMP59227); Cardiolipin Biosynthesis CL(i-13:0/i-19:0/a-15:0/i-19:0) (SMP59228); Cardiolipin Biosynthesis CL(i-13:0/i-19:0/a-15:0/i-20:0) (SMP59229); Cardiolipin Biosynthesis CL(i-13:0/i-19:0/a-15:0/i-21:0) (SMP59230); Cardiolipin Biosynthesis CL(i-13:0/i-19:0/a-15:0/i-22:0) (SMP59231); Cardiolipin Biosynthesis CL(i-13:0/i-19:0/a-15:0/i-24:0) (SMP59232); Cardiolipin Biosynthesis CL(i-13:0/i-19:0/a-17:0/18:2(9Z,11Z)) (SMP59233); Cardiolipin Biosynthesis CL(i-13:0/i-19:0/a-17:0/a-13:0) (SMP59234); Cardiolipin Biosynthesis CL(i-13:0/i-19:0/a-17:0/a-15:0) (SMP59235); Cardiolipin Biosynthesis CL(i-13:0/i-19:0/a-17:0/a-17:0) (SMP59236); Cardiolipin Biosynthesis CL(i-13:0/i-19:0/a-17:0/a-21:0) (SMP59237); Cardiolipin Biosynthesis CL(i-13:0/i-19:0/a-17:0/a-25:0) (SMP59238); Cardiolipin Biosynthesis CL(i-13:0/i-19:0/a-17:0/i-12:0) (SMP59239); Cardiolipin Biosynthesis CL(i-13:0/i-19:0/a-17:0/i-13:0) (SMP59240); Cardiolipin Biosynthesis CL(i-13:0/i-19:0/a-17:0/i-14:0) (SMP59241); Cardiolipin Biosynthesis CL(i-13:0/i-19:0/a-17:0/i-15:0) (SMP59242); Cardiolipin Biosynthesis CL(i-13:0/i-19:0/a-17:0/i-16:0) (SMP59243); Cardiolipin Biosynthesis CL(i-13:0/i-19:0/a-17:0/i-17:0) (SMP59244); Cardiolipin Biosynthesis CL(i-13:0/i-19:0/a-17:0/i-18:0) (SMP59245); Cardiolipin Biosynthesis CL(i-13:0/i-19:0/a-17:0/i-19:0) (SMP59246); Cardiolipin Biosynthesis CL(i-13:0/i-19:0/a-17:0/i-20:0) (SMP59247); Cardiolipin Biosynthesis CL(i-13:0/i-19:0/a-17:0/i-21:0) (SMP59248); Cardiolipin Biosynthesis CL(i-13:0/i-19:0/a-17:0/i-22:0) (SMP59249); Cardiolipin Biosynthesis CL(i-13:0/i-19:0/a-17:0/i-24:0) (SMP59250); Cardiolipin Biosynthesis CL(i-13:0/i-19:0/a-21:0/18:2(9Z,11Z)) (SMP59251); Cardiolipin Biosynthesis CL(i-13:0/i-19:0/a-21:0/a-13:0) (SMP59252); Cardiolipin Biosynthesis CL(i-13:0/i-19:0/a-21:0/a-15:0) (SMP59253); Cardiolipin Biosynthesis CL(i-13:0/i-19:0/a-21:0/a-17:0) (SMP59254); Cardiolipin Biosynthesis CL(i-13:0/i-19:0/a-21:0/a-21:0) (SMP59255); Cardiolipin Biosynthesis CL(i-13:0/i-19:0/a-21:0/a-25:0) (SMP59256); Cardiolipin Biosynthesis CL(i-13:0/i-19:0/a-21:0/i-12:0) (SMP59257); Cardiolipin Biosynthesis CL(i-13:0/i-19:0/a-21:0/i-13:0) (SMP59258); Cardiolipin Biosynthesis CL(i-13:0/i-19:0/a-21:0/i-14:0) (SMP59259); Cardiolipin Biosynthesis CL(i-13:0/i-19:0/a-21:0/i-15:0) (SMP59260); Cardiolipin Biosynthesis CL(i-13:0/i-19:0/a-21:0/i-16:0) (SMP59261); Cardiolipin Biosynthesis CL(i-13:0/i-19:0/a-21:0/i-17:0) (SMP59262); Cardiolipin Biosynthesis CL(i-13:0/i-19:0/a-21:0/i-18:0) (SMP59263); Cardiolipin Biosynthesis CL(i-13:0/i-19:0/a-21:0/i-19:0) (SMP59264); Cardiolipin Biosynthesis CL(i-13:0/i-19:0/a-21:0/i-20:0) (SMP59265); Cardiolipin Biosynthesis CL(i-13:0/i-19:0/a-21:0/i-21:0) (SMP59266); Cardiolipin Biosynthesis CL(i-13:0/i-19:0/a-21:0/i-22:0) (SMP59267); Cardiolipin Biosynthesis CL(i-13:0/i-19:0/a-21:0/i-24:0) (SMP59268); Cardiolipin Biosynthesis CL(i-13:0/i-19:0/a-25:0/18:2(9Z,11Z)) (SMP59269); Cardiolipin Biosynthesis CL(i-13:0/i-19:0/a-25:0/a-13:0) (SMP59270); Cardiolipin Biosynthesis CL(i-13:0/i-19:0/a-25:0/a-15:0) (SMP59271); Cardiolipin Biosynthesis CL(i-13:0/i-19:0/a-25:0/a-17:0) (SMP59272); Cardiolipin Biosynthesis CL(i-13:0/i-19:0/a-25:0/a-21:0) (SMP59273); Cardiolipin Biosynthesis CL(i-13:0/i-19:0/a-25:0/a-25:0) (SMP59274); Cardiolipin Biosynthesis CL(i-13:0/i-19:0/a-25:0/i-12:0) (SMP59275); Cardiolipin Biosynthesis CL(i-13:0/i-19:0/a-25:0/i-13:0) (SMP59276); Cardiolipin Biosynthesis CL(i-13:0/i-19:0/a-25:0/i-14:0) (SMP59277); Cardiolipin Biosynthesis CL(i-13:0/i-19:0/a-25:0/i-15:0) (SMP59278); Cardiolipin Biosynthesis CL(i-13:0/i-19:0/a-25:0/i-16:0) (SMP59279); Cardiolipin Biosynthesis CL(i-13:0/i-19:0/a-25:0/i-17:0) (SMP59280); Cardiolipin Biosynthesis CL(i-13:0/i-19:0/a-25:0/i-18:0) (SMP59281); Cardiolipin Biosynthesis CL(i-13:0/i-19:0/a-25:0/i-19:0) (SMP59282); Cardiolipin Biosynthesis CL(i-13:0/i-19:0/a-25:0/i-20:0) (SMP59283); Cardiolipin Biosynthesis CL(i-13:0/i-19:0/a-25:0/i-21:0) (SMP59284); Cardiolipin Biosynthesis CL(i-13:0/i-19:0/a-25:0/i-22:0) (SMP59285); Cardiolipin Biosynthesis CL(i-13:0/i-19:0/a-25:0/i-24:0) (SMP59286); Cardiolipin Biosynthesis CL(i-13:0/i-19:0/i-12:0/18:2(9Z,11Z)) (SMP59287); Cardiolipin Biosynthesis CL(i-13:0/i-19:0/i-12:0/a-13:0) (SMP59288); Cardiolipin Biosynthesis CL(i-13:0/i-19:0/i-12:0/a-15:0) (SMP59289); Cardiolipin Biosynthesis CL(i-13:0/i-19:0/i-12:0/a-17:0) (SMP59290); Cardiolipin Biosynthesis CL(i-13:0/i-19:0/i-12:0/a-21:0) (SMP59291); Cardiolipin Biosynthesis CL(i-13:0/i-19:0/i-12:0/a-25:0) (SMP59292); Cardiolipin Biosynthesis CL(i-13:0/i-19:0/i-12:0/i-12:0) (SMP59293); Cardiolipin Biosynthesis CL(i-13:0/i-19:0/i-12:0/i-13:0) (SMP59294); Cardiolipin Biosynthesis CL(i-13:0/i-19:0/i-12:0/i-14:0) (SMP59295); Cardiolipin Biosynthesis CL(i-13:0/i-19:0/i-12:0/i-15:0) (SMP59296); Cardiolipin Biosynthesis CL(i-13:0/i-19:0/i-12:0/i-16:0) (SMP59297); Cardiolipin Biosynthesis CL(i-13:0/i-19:0/i-12:0/i-17:0) (SMP59298); Cardiolipin Biosynthesis CL(i-13:0/i-19:0/i-12:0/i-18:0) (SMP59299); Cardiolipin Biosynthesis CL(i-13:0/i-19:0/i-12:0/i-19:0) (SMP59300); Cardiolipin Biosynthesis CL(i-13:0/i-19:0/i-12:0/i-20:0) (SMP59301); Cardiolipin Biosynthesis CL(i-13:0/i-19:0/i-12:0/i-21:0) (SMP59302); Cardiolipin Biosynthesis CL(i-13:0/i-19:0/i-12:0/i-22:0) (SMP59303); Cardiolipin Biosynthesis CL(i-13:0/i-19:0/i-12:0/i-24:0) (SMP59304); Cardiolipin Biosynthesis CL(i-13:0/i-19:0/i-13:0/18:2(9Z,11Z)) (SMP59305); Cardiolipin Biosynthesis CL(i-13:0/i-19:0/i-13:0/a-13:0) (SMP59306); Cardiolipin Biosynthesis CL(i-13:0/i-19:0/i-13:0/a-15:0) (SMP59307); Cardiolipin Biosynthesis CL(i-13:0/i-19:0/i-13:0/a-17:0) (SMP59308); Cardiolipin Biosynthesis CL(i-13:0/i-19:0/i-13:0/a-21:0) (SMP59309); Cardiolipin Biosynthesis CL(i-13:0/i-19:0/i-13:0/a-25:0) (SMP59310); Cardiolipin Biosynthesis CL(i-13:0/i-19:0/i-13:0/i-12:0) (SMP59311); Cardiolipin Biosynthesis CL(i-13:0/i-19:0/i-13:0/i-13:0) (SMP59312); Cardiolipin Biosynthesis CL(i-13:0/i-19:0/i-13:0/i-14:0) (SMP59313); Cardiolipin Biosynthesis CL(i-13:0/i-19:0/i-13:0/i-15:0) (SMP59314); Cardiolipin Biosynthesis CL(i-13:0/i-19:0/i-13:0/i-16:0) (SMP59315); Cardiolipin Biosynthesis CL(i-13:0/i-19:0/i-13:0/i-17:0) (SMP59316); Cardiolipin Biosynthesis CL(i-13:0/i-19:0/i-13:0/i-18:0) (SMP59317); Cardiolipin Biosynthesis CL(i-13:0/i-19:0/i-13:0/i-19:0) (SMP59318); Cardiolipin Biosynthesis CL(i-13:0/i-19:0/i-13:0/i-20:0) (SMP59319); Cardiolipin Biosynthesis CL(i-13:0/i-19:0/i-13:0/i-21:0) (SMP59320); Cardiolipin Biosynthesis CL(i-13:0/i-19:0/i-13:0/i-22:0) (SMP59321); Cardiolipin Biosynthesis CL(i-13:0/i-19:0/i-13:0/i-24:0) (SMP59322); Cardiolipin Biosynthesis CL(i-13:0/i-19:0/i-14:0/18:2(9Z,11Z)) (SMP59323); Cardiolipin Biosynthesis CL(i-13:0/i-19:0/i-14:0/a-13:0) (SMP59324); Cardiolipin Biosynthesis CL(i-13:0/i-19:0/i-14:0/a-15:0) (SMP59325); Cardiolipin Biosynthesis CL(i-13:0/i-19:0/i-14:0/a-17:0) (SMP59326); Cardiolipin Biosynthesis CL(i-13:0/i-19:0/i-14:0/a-21:0) (SMP59327); Cardiolipin Biosynthesis CL(i-13:0/i-19:0/i-14:0/a-25:0) (SMP59328); Cardiolipin Biosynthesis CL(i-13:0/i-19:0/i-14:0/i-12:0) (SMP59329); Cardiolipin Biosynthesis CL(i-13:0/i-19:0/i-14:0/i-13:0) (SMP59330); Cardiolipin Biosynthesis CL(i-13:0/i-19:0/i-14:0/i-14:0) (SMP59331); Cardiolipin Biosynthesis CL(i-13:0/i-19:0/i-14:0/i-15:0) (SMP59332); Cardiolipin Biosynthesis CL(i-13:0/i-19:0/i-14:0/i-16:0) (SMP59333); Cardiolipin Biosynthesis CL(i-13:0/i-19:0/i-14:0/i-17:0) (SMP59334); Cardiolipin Biosynthesis CL(i-13:0/i-19:0/i-14:0/i-18:0) (SMP59335); Cardiolipin Biosynthesis CL(i-13:0/i-19:0/i-14:0/i-19:0) (SMP59336); Cardiolipin Biosynthesis CL(i-13:0/i-19:0/i-14:0/i-20:0) (SMP59337); Cardiolipin Biosynthesis CL(i-13:0/i-19:0/i-14:0/i-21:0) (SMP59338); Cardiolipin Biosynthesis CL(i-13:0/i-19:0/i-14:0/i-22:0) (SMP59339); Cardiolipin Biosynthesis CL(i-13:0/i-19:0/i-14:0/i-24:0) (SMP59340); Cardiolipin Biosynthesis CL(i-13:0/i-19:0/i-15:0/18:2(9Z,11Z)) (SMP59341); Cardiolipin Biosynthesis CL(i-13:0/i-19:0/i-15:0/a-13:0) (SMP59342); Cardiolipin Biosynthesis CL(i-13:0/i-19:0/i-15:0/a-15:0) (SMP59343); Cardiolipin Biosynthesis CL(i-13:0/i-19:0/i-15:0/a-17:0) (SMP59344); Cardiolipin Biosynthesis CL(i-13:0/i-19:0/i-15:0/a-21:0) (SMP59345); Cardiolipin Biosynthesis CL(i-13:0/i-19:0/i-15:0/a-25:0) (SMP59346); Cardiolipin Biosynthesis CL(i-13:0/i-19:0/i-15:0/i-12:0) (SMP59347); Cardiolipin Biosynthesis CL(i-13:0/i-19:0/i-15:0/i-13:0) (SMP59348); Cardiolipin Biosynthesis CL(i-13:0/i-19:0/i-15:0/i-14:0) (SMP59349); Cardiolipin Biosynthesis CL(i-13:0/i-19:0/i-15:0/i-15:0) (SMP59350); Cardiolipin Biosynthesis CL(i-13:0/i-19:0/i-15:0/i-16:0) (SMP59351); Cardiolipin Biosynthesis CL(i-13:0/i-19:0/i-15:0/i-17:0) (SMP59352); Cardiolipin Biosynthesis CL(i-13:0/i-19:0/i-15:0/i-18:0) (SMP59353); Cardiolipin Biosynthesis CL(i-13:0/i-19:0/i-15:0/i-19:0) (SMP59354); Cardiolipin Biosynthesis CL(i-13:0/i-19:0/i-15:0/i-20:0) (SMP59355); Cardiolipin Biosynthesis CL(i-13:0/i-19:0/i-15:0/i-21:0) (SMP59356); Cardiolipin Biosynthesis CL(i-13:0/i-19:0/i-15:0/i-22:0) (SMP59357); Cardiolipin Biosynthesis CL(i-13:0/i-19:0/i-15:0/i-24:0) (SMP59358); Cardiolipin Biosynthesis CL(i-13:0/i-19:0/i-16:0/18:2(9Z,11Z)) (SMP59359); Cardiolipin Biosynthesis CL(i-13:0/i-19:0/i-16:0/a-13:0) (SMP59360); Cardiolipin Biosynthesis CL(i-13:0/i-19:0/i-16:0/a-15:0) (SMP59361); Cardiolipin Biosynthesis CL(i-13:0/i-19:0/i-16:0/a-17:0) (SMP59362); Cardiolipin Biosynthesis CL(i-13:0/i-19:0/i-16:0/a-21:0) (SMP59363); Cardiolipin Biosynthesis CL(i-13:0/i-19:0/i-16:0/a-25:0) (SMP59364); Cardiolipin Biosynthesis CL(i-13:0/i-19:0/i-16:0/i-12:0) (SMP59365); Cardiolipin Biosynthesis CL(i-13:0/i-19:0/i-16:0/i-13:0) (SMP59366); Cardiolipin Biosynthesis CL(i-13:0/i-19:0/i-16:0/i-14:0) (SMP59367); Cardiolipin Biosynthesis CL(i-13:0/i-19:0/i-16:0/i-15:0) (SMP59368); Cardiolipin Biosynthesis CL(i-13:0/i-19:0/i-16:0/i-16:0) (SMP59369); Cardiolipin Biosynthesis CL(i-13:0/i-19:0/i-16:0/i-17:0) (SMP59370); Cardiolipin Biosynthesis CL(i-13:0/i-19:0/i-16:0/i-18:0) (SMP59371); Cardiolipin Biosynthesis CL(i-13:0/i-19:0/i-16:0/i-19:0) (SMP59372)

Protein: Glycerol-3-phosphate acyltransferase 1, mitochondrial (gene GPAM, UniProt Q9HCL2, HMDBP00838, locus 10q25.2); also called GPAT-1 (part 65 of 163)